One subsystem of 2016_01_18_meoh_models (marichards/methanococcus), a genome-scale metabolic model of an organism or community that the file does not name: 9 reactions and 3 genes.

reaction | equation | compartment | EC | gene rule | PMID
aldehyde dehydrogenase (glyoxylate, NAD) | H2O + NAD + Glyoxalate <=> 2 H+ + NADH + Oxalate | cytosol | - | - | -
D-Fructose 1,6-bisphosphate phosphohydrolase | H2O + D-fructose-1,6-bisphosphate <=> H+ + Phosphate + D-fructose-1-phosphate | cytosol | 3.1.3.68 | - | -
D-Fructose-6-phosphate D-glyceraldehyde-3-phosphate-lyase | Phosphate + D-fructose-1-phosphate => Glycerone-phosphate + Glyceraldehyde3-phosphate | cytosol | - | mmp0293 | -
Glycerone-phosphate synthase | Pyruvate + Formaldehyde <=> CO2 + Glycerone-phosphate | cytosol | - | mmp0142 | -
2-Oxopropanal synthase | Glyceraldehyde3-phosphate <=> Phosphate + 2-Oxopropanal | cytosol | - | mmp0687 | -
6-Deoxy-5-ketofructose-1-phosphate synthase (Fructose-1,6-bisphosphate utilizing) | D-fructose-1,6-bisphosphate + 2-Oxopropanal => Glyceraldehyde3-phosphate + 6-deoxy-5-ketofructose 1-phosphate | cytosol | - | mmp0293 | -
6-Deoxy-5-ketofructose-1-phosphate synthase (Fructose-1-phosphate utilizing) | D-fructose-1-phosphate + 2-Oxopropanal => Glyceraldehyde3-phosphate + 6-deoxy-5-ketofructose 1-phosphate | cytosol | - | mmp0293 | -
(S)-Lactaldehyde:NADP+ oxidoreductase | NADP + L-Lactaldehyde <=> H+ + NADPH + 2-Oxopropanal | cytosol | 1.2.1.49 | - | -
(S)-Lactaldehyde:F420 oxidoreductase | Coenzyme F420 + L-Lactaldehyde => H+ + Reduced coenzyme F420 + 2-Oxopropanal | cytosol | - | - | -

Genes: mmp0293, mmp0687, mmp0142

Subsystem: Methylglyoxal Metabolism